A KEGG organism pathway
Organism: Methylotuvimicrobium alcaliphilum (Prokaryotes > Bacteria > other Gammaproteobacteria > Methylotuvimicrobium) (part 1 of 7)
The steps and any description are KEGG's general ones. This genome's genes are matched to them by orthology.

Reaction sequence 1:
1. Acetyl-[acyl-carrier protein] + Malonyl-[acyl-carrier protein] <=> Acetoacetyl-[acp]. Acetyl-[acyl-carrier protein] + Malonyl-[acyl-carrier protein] <=> Acetoacetyl-[acp] + CO2 + Acyl-carrier protein (R04355, EC 2.3.1.179, 2.3.1.41). Catalysed by 3-oxoacyl-[acyl-carrier-protein] synthase I: MEALZ_0262, MEALZ_1948, fabB (MEALZ_2623); 3-oxoacyl-[acyl-carrier-protein] synthase II: MEALZ_0265, fabF (MEALZ_2025).
2. Acetoacetyl-[acp] <=> (3R)-3-Hydroxybutanoyl-[acyl-carrier protein]. (3R)-3-Hydroxybutanoyl-[acyl-carrier protein] + NADP+ <=> Acetoacetyl-[acp] + NADPH + H+ (R04533, EC 1.1.1.100). Catalysed by 3-oxoacyl-[acyl-carrier protein] reductase: fabG (MEALZ_0264), fabG (MEALZ_2027).
3. (3R)-3-Hydroxybutanoyl-[acyl-carrier protein] <=> But-2-enoyl-[acyl-carrier protein]. (3R)-3-Hydroxybutanoyl-[acyl-carrier protein] <=> But-2-enoyl-[acyl-carrier protein] + H2O (R04428, EC 4.2.1.59). Catalysed by 3-hydroxyacyl-[acyl-carrier protein] dehydratase / trans-2-decenoyl-[acyl-carrier protein] isomerase: fabA (MEALZ_2624); 3-hydroxyacyl-[acyl-carrier-protein] dehydratase: fabZ (MEALZ_3124).
4. But-2-enoyl-[acyl-carrier protein] <=> Butyryl-[acp]. Butyryl-[acp] + NAD+ <=> But-2-enoyl-[acyl-carrier protein] + NADH + H+ (R04429, EC 1.3.1.9). Catalysed by enoyl-[acyl-carrier protein] reductase I: fabI (MEALZ_3043). Alternatively: Butyryl-[acp] + NADP+ <=> But-2-enoyl-[acyl-carrier protein] + NADPH + H+ (R04430, EC 1.3.1.10). Catalysed by enoyl-[acyl-carrier protein] reductase I: fabI.
5. Butyryl-[acp] + Malonyl-[acyl-carrier protein] <=> 3-Oxohexanoyl-[acp]. Butyryl-[acp] + Malonyl-[acyl-carrier protein] <=> 3-Oxohexanoyl-[acp] + CO2 + Acyl-carrier protein (R04952, EC 2.3.1.179, 2.3.1.41). Catalysed by 3-oxoacyl-[acyl-carrier-protein] synthase I: MEALZ_0262, MEALZ_1948, fabB; 3-oxoacyl-[acyl-carrier-protein] synthase II: MEALZ_0265, fabF.
6. 3-Oxohexanoyl-[acp] <=> (3R)-3-Hydroxyhexanoyl-[acyl-carrier protein]. (3R)-3-Hydroxyhexanoyl-[acyl-carrier protein] + NADP+ <=> 3-Oxohexanoyl-[acp] + NADPH + H+ (R04953, EC 1.1.1.100). Catalysed by 3-oxoacyl-[acyl-carrier protein] reductase: fabG.
7. (3R)-3-Hydroxyhexanoyl-[acyl-carrier protein] <=> trans-Hex-2-enoyl-[acp]. (3R)-3-Hydroxyhexanoyl-[acyl-carrier protein] <=> trans-Hex-2-enoyl-[acp] + H2O (R04954, EC 4.2.1.59). Catalysed by 3-hydroxyacyl-[acyl-carrier protein] dehydratase / trans-2-decenoyl-[acyl-carrier protein] isomerase: fabA; 3-hydroxyacyl-[acyl-carrier-protein] dehydratase: fabZ.
8. trans-Hex-2-enoyl-[acp] <=> Hexanoyl-[acp]. Hexanoyl-[acp] + NAD+ <=> trans-Hex-2-enoyl-[acp] + NADH + H+ (R04955, EC 1.3.1.9). Catalysed by enoyl-[acyl-carrier protein] reductase I: fabI. Alternatively: Hexanoyl-[acp] + NADP+ <=> trans-Hex-2-enoyl-[acp] + NADPH + H+ (R04956, EC 1.3.1.10). Catalysed by enoyl-[acyl-carrier protein] reductase I: fabI.
9. Hexanoyl-[acp] + Malonyl-[acyl-carrier protein] <=> 3-Oxooctanoyl-[acp]. Hexanoyl-[acp] + Malonyl-[acyl-carrier protein] <=> 3-Oxooctanoyl-[acp] + CO2 + Acyl-carrier protein (R04957, EC 2.3.1.179, 2.3.1.41). Catalysed by 3-oxoacyl-[acyl-carrier-protein] synthase I: MEALZ_0262, MEALZ_1948, fabB; 3-oxoacyl-[acyl-carrier-protein] synthase II: MEALZ_0265, fabF.
10. 3-Oxooctanoyl-[acp] <=> (3R)-3-Hydroxyoctanoyl-[acyl-carrier protein]. (3R)-3-Hydroxyoctanoyl-[acyl-carrier protein] + NADP+ <=> 3-Oxooctanoyl-[acp] + NADPH + H+ (R04536, EC 1.1.1.100). Catalysed by 3-oxoacyl-[acyl-carrier protein] reductase: fabG.
11. (3R)-3-Hydroxyoctanoyl-[acyl-carrier protein] <=> trans-Oct-2-enoyl-[acp]. (3R)-3-Hydroxyoctanoyl-[acyl-carrier protein] <=> trans-Oct-2-enoyl-[acp] + H2O (R04537, EC 4.2.1.59). Catalysed by 3-hydroxyacyl-[acyl-carrier protein] dehydratase / trans-2-decenoyl-[acyl-carrier protein] isomerase: fabA; 3-hydroxyacyl-[acyl-carrier-protein] dehydratase: fabZ.
12. trans-Oct-2-enoyl-[acp] <=> Octanoyl-[acp]. Octanoyl-[acp] + NAD+ <=> trans-Oct-2-enoyl-[acp] + NADH + H+ (R04958, EC 1.3.1.9). Catalysed by enoyl-[acyl-carrier protein] reductase I: fabI. Alternatively: Octanoyl-[acp] + NADP+ <=> trans-Oct-2-enoyl-[acp] + NADPH + H+ (R04959, EC 1.3.1.10). Catalysed by enoyl-[acyl-carrier protein] reductase I: fabI.
13. Octanoyl-[acp] + Malonyl-[acyl-carrier protein] <=> 3-Oxodecanoyl-[acp]. Octanoyl-[acp] + Malonyl-[acyl-carrier protein] <=> 3-Oxodecanoyl-[acp] + CO2 + Acyl-carrier protein (R04960, EC 2.3.1.179, 2.3.1.41). Catalysed by 3-oxoacyl-[acyl-carrier-protein] synthase I: MEALZ_0262, MEALZ_1948, fabB; 3-oxoacyl-[acyl-carrier-protein] synthase II: MEALZ_0265, fabF.
14. 3-Oxodecanoyl-[acp] <=> (3R)-3-Hydroxydecanoyl-[acyl-carrier protein]. (3R)-3-Hydroxydecanoyl-[acyl-carrier protein] + NADP+ <=> 3-Oxodecanoyl-[acp] + NADPH (R04534, EC 1.1.1.100). Catalysed by 3-oxoacyl-[acyl-carrier protein] reductase: fabG.
15. (3R)-3-Hydroxydecanoyl-[acyl-carrier protein] <=> trans-Dec-2-enoyl-[acp]. (3R)-3-Hydroxydecanoyl-[acyl-carrier protein] <=> trans-Dec-2-enoyl-[acp] + H2O (R04535, EC 4.2.1.59). Catalysed by 3-hydroxyacyl-[acyl-carrier protein] dehydratase / trans-2-decenoyl-[acyl-carrier protein] isomerase: fabA; 3-hydroxyacyl-[acyl-carrier-protein] dehydratase: fabZ.
16. trans-Dec-2-enoyl-[acp] <=> Decanoyl-[acp]. Decanoyl-[acp] + NAD+ <=> trans-Dec-2-enoyl-[acp] + NADH + H+ (R04961, EC 1.3.1.9). Catalysed by enoyl-[acyl-carrier protein] reductase I: fabI. Alternatively: Decanoyl-[acp] + NADP+ <=> trans-Dec-2-enoyl-[acp] + NADPH + H+ (R04962, EC 1.3.1.10). Catalysed by enoyl-[acyl-carrier protein] reductase I: fabI.
17. Decanoyl-[acp] + Malonyl-[acyl-carrier protein] <=> 3-Oxododecanoyl-[acp]. Decanoyl-[acp] + Malonyl-[acyl-carrier protein] <=> 3-Oxododecanoyl-[acp] + CO2 + Acyl-carrier protein (R04963, EC 2.3.1.179, 2.3.1.41). Catalysed by 3-oxoacyl-[acyl-carrier-protein] synthase I: MEALZ_0262, MEALZ_1948, fabB; 3-oxoacyl-[acyl-carrier-protein] synthase II: MEALZ_0265, fabF.
18. 3-Oxododecanoyl-[acp] <=> (3R)-3-Hydroxydodecanoyl-[acyl-carrier protein]. (3R)-3-Hydroxydodecanoyl-[acyl-carrier protein] + NADP+ <=> 3-Oxododecanoyl-[acp] + NADPH + H+ (R04964, EC 1.1.1.100). Catalysed by 3-oxoacyl-[acyl-carrier protein] reductase: fabG.
19. (3R)-3-Hydroxydodecanoyl-[acyl-carrier protein] <=> trans-Dodec-2-enoyl-[acp]. (3R)-3-Hydroxydodecanoyl-[acyl-carrier protein] <=> trans-Dodec-2-enoyl-[acp] + H2O (R04965, EC 4.2.1.59). Catalysed by 3-hydroxyacyl-[acyl-carrier protein] dehydratase / trans-2-decenoyl-[acyl-carrier protein] isomerase: fabA; 3-hydroxyacyl-[acyl-carrier-protein] dehydratase: fabZ.
20. trans-Dodec-2-enoyl-[acp] <=> Dodecanoyl-[acyl-carrier protein]. Dodecanoyl-[acyl-carrier protein] + NAD+ <=> trans-Dodec-2-enoyl-[acp] + NADH + H+ (R04724, EC 1.3.1.9). Catalysed by enoyl-[acyl-carrier protein] reductase I: fabI. Alternatively: Dodecanoyl-[acyl-carrier protein] + NADP+ <=> trans-Dodec-2-enoyl-[acp] + NADPH + H+ (R04725, EC 1.3.1.10). Catalysed by enoyl-[acyl-carrier protein] reductase I: fabI.
21. Dodecanoyl-[acyl-carrier protein] + Malonyl-[acyl-carrier protein] <=> 3-Oxotetradecanoyl-[acp]. Dodecanoyl-[acyl-carrier protein] + Malonyl-[acyl-carrier protein] <=> 3-Oxotetradecanoyl-[acp] + CO2 + Acyl-carrier protein (R04726, EC 2.3.1.179, 2.3.1.41). Catalysed by 3-oxoacyl-[acyl-carrier-protein] synthase I: MEALZ_0262, MEALZ_1948, fabB; 3-oxoacyl-[acyl-carrier-protein] synthase II: MEALZ_0265, fabF.
22. 3-Oxotetradecanoyl-[acp] <=> (3R)-3-Hydroxytetradecanoyl-[acyl-carrier protein]. (3R)-3-Hydroxytetradecanoyl-[acyl-carrier protein] + NADP+ <=> 3-Oxotetradecanoyl-[acp] + NADPH + H+ (R04566, EC 1.1.1.100). Catalysed by 3-oxoacyl-[acyl-carrier protein] reductase: fabG.
23. (3R)-3-Hydroxytetradecanoyl-[acyl-carrier protein] <=> trans-Tetradec-2-enoyl-[acp]. (3R)-3-Hydroxytetradecanoyl-[acyl-carrier protein] <=> trans-Tetradec-2-enoyl-[acp] + H2O (R04568, EC 4.2.1.59). Catalysed by 3-hydroxyacyl-[acyl-carrier protein] dehydratase / trans-2-decenoyl-[acyl-carrier protein] isomerase: fabA; 3-hydroxyacyl-[acyl-carrier-protein] dehydratase: fabZ.
24. trans-Tetradec-2-enoyl-[acp] <=> Tetradecanoyl-[acp]. Tetradecanoyl-[acp] + NAD+ <=> trans-Tetradec-2-enoyl-[acp] + NADH + H+ (R04966, EC 1.3.1.9). Catalysed by enoyl-[acyl-carrier protein] reductase I: fabI. Alternatively: Tetradecanoyl-[acp] + NADP+ <=> trans-Tetradec-2-enoyl-[acp] + NADPH + H+ (R04967, EC 1.3.1.10). Catalysed by enoyl-[acyl-carrier protein] reductase I: fabI.
25. Tetradecanoyl-[acp] + Malonyl-[acyl-carrier protein] <=> 3-Oxohexadecanoyl-[acp]. Tetradecanoyl-[acp] + Malonyl-[acyl-carrier protein] <=> 3-Oxohexadecanoyl-[acp] + CO2 + Acyl-carrier protein (R04968, EC 2.3.1.179, 2.3.1.41). Catalysed by 3-oxoacyl-[acyl-carrier-protein] synthase I: MEALZ_0262, MEALZ_1948, fabB; 3-oxoacyl-[acyl-carrier-protein] synthase II: MEALZ_0265, fabF.
26. 3-Oxohexadecanoyl-[acp] <=> (3R)-3-Hydroxypalmitoyl-[acyl-carrier protein]. (3R)-3-Hydroxypalmitoyl-[acyl-carrier protein] + NADP+ <=> 3-Oxohexadecanoyl-[acp] + NADPH + H+ (R04543, EC 1.1.1.100). Catalysed by 3-oxoacyl-[acyl-carrier protein] reductase: fabG.
27. (3R)-3-Hydroxypalmitoyl-[acyl-carrier protein] <=> trans-Hexadec-2-enoyl-[acp]. (3R)-3-Hydroxypalmitoyl-[acyl-carrier protein] <=> trans-Hexadec-2-enoyl-[acp] + H2O (R04544, EC 4.2.1.59). Catalysed by 3-hydroxyacyl-[acyl-carrier protein] dehydratase / trans-2-decenoyl-[acyl-carrier protein] isomerase: fabA; 3-hydroxyacyl-[acyl-carrier-protein] dehydratase: fabZ.
28. trans-Hexadec-2-enoyl-[acp] <=> Hexadecanoyl-[acp]. Hexadecanoyl-[acp] + NAD+ <=> trans-Hexadec-2-enoyl-[acp] + NADH + H+ (R04969, EC 1.3.1.9). Catalysed by enoyl-[acyl-carrier protein] reductase I: fabI. Alternatively: Hexadecanoyl-[acp] + NADP+ <=> trans-Hexadec-2-enoyl-[acp] + NADPH + H+ (R04970, EC 1.3.1.10). Catalysed by enoyl-[acyl-carrier protein] reductase I: fabI.

Reaction sequence 2:
1. Acetyl-CoA + Oxaloacetate <=> Citrate. Citrate + CoA <=> Acetyl-CoA + H2O + Oxaloacetate (R00351, EC 2.3.3.1). Catalysed by citrate synthase: gltA (MEALZ_1360), gltA (MEALZ_3024).
2. Citrate <=> Isocitrate. Citrate <=> cis-Aconitate + H2O (R01325, EC 4.2.1.3). Catalysed by aconitate hydratase: acnA (MEALZ_0310); aconitate hydratase 2 / 2-methylisocitrate dehydratase: acnB (MEALZ_3025). Then: Isocitrate <=> cis-Aconitate + H2O (R01900, EC 4.2.1.3). Catalysed by aconitate hydratase: acnA; aconitate hydratase 2 / 2-methylisocitrate dehydratase: acnB. Alternatively: Citrate <=> Isocitrate (R01324, EC 4.2.1.3). Catalysed by aconitate hydratase: acnA; aconitate hydratase 2 / 2-methylisocitrate dehydratase: acnB.
3. Isocitrate <=> 2-Oxoglutarate. Isocitrate + NADP+ <=> Oxalosuccinate + NADPH + H+ (R01899, EC 1.1.1.42). Catalysed by isocitrate dehydrogenase: icd (MEALZ_3844). Then: Oxalosuccinate <=> 2-Oxoglutarate + CO2 (R00268, EC 1.1.1.42). Catalysed by isocitrate dehydrogenase: icd. Alternatively: Isocitrate + NADP+ <=> 2-Oxoglutarate + CO2 + NADPH + H+ (R00267, EC 1.1.1.42). Catalysed by isocitrate dehydrogenase: icd. Alternatively: Isocitrate + NAD+ <=> 2-Oxoglutarate + CO2 + NADH + H+ (R00709, EC 1.1.1.41). Catalysed by isocitrate dehydrogenase (NAD+): icd (MEALZ_3026).
4. 2-Oxoglutarate + Enzyme N6-(lipoyl)lysine => [Dihydrolipoyllysine-residue succinyltransferase] S-succinyldihydrolipoyllysine. 2-Oxoglutarate + Thiamin diphosphate <=> 3-Carboxy-1-hydroxypropyl-ThPP + CO2 (R00621, EC 1.2.4.2). Catalysed by 2-oxoglutarate dehydrogenase E1 component: sucA (MEALZ_1580). Then: 3-Carboxy-1-hydroxypropyl-ThPP + Enzyme N6-(lipoyl)lysine <=> [Dihydrolipoyllysine-residue succinyltransferase] S-succinyldihydrolipoyllysine + Thiamin diphosphate (R03316, EC 1.2.4.2). Catalysed by 2-oxoglutarate dehydrogenase E1 component: sucA. Alternatively: 2-Oxoglutarate + Enzyme N6-(lipoyl)lysine <=> [Dihydrolipoyllysine-residue succinyltransferase] S-succinyldihydrolipoyllysine + CO2 (R01700, EC 1.2.4.2). Catalysed by 2-oxoglutarate dehydrogenase E1 component: sucA.
5. [Dihydrolipoyllysine-residue succinyltransferase] S-succinyldihydrolipoyllysine => Succinyl-CoA + Enzyme N6-(dihydrolipoyl)lysine. Succinyl-CoA + Enzyme N6-(dihydrolipoyl)lysine <=> CoA + [Dihydrolipoyllysine-residue succinyltransferase] S-succinyldihydrolipoyllysine (R02570, EC 2.3.1.61). Catalysed by 2-oxoglutarate dehydrogenase E2 component (dihydrolipoamide succinyltransferase): sucB (MEALZ_1579).
6. Enzyme N6-(dihydrolipoyl)lysine <=> Enzyme N6-(lipoyl)lysine. Enzyme N6-(dihydrolipoyl)lysine + NAD+ <=> Enzyme N6-(lipoyl)lysine + NADH + H+ (R07618, EC 1.8.1.4). Catalysed by dihydrolipoyl dehydrogenase: pdhD (MEALZ_1357), odhL (MEALZ_1578).
  Alternative to steps 4-5: 2-Oxoglutarate <=> Succinyl-CoA. 2 Reduced ferredoxin + Succinyl-CoA + CO2 + 2 H+ <=> 2 Oxidized ferredoxin + 2-Oxoglutarate + CoA (R01197, EC 1.2.7.11, 1.2.7.3). Catalysed by 2-oxoglutarate/2-oxoacid ferredoxin oxidoreductase subunit alpha: korA (MEALZ_0288); 2-oxoglutarate/2-oxoacid ferredoxin oxidoreductase subunit beta: korB (MEALZ_0287).
7. Succinyl-CoA <=> Succinate. ATP + Succinate + CoA <=> ADP + Orthophosphate + Succinyl-CoA (R00405, EC 6.2.1.5). Catalysed by succinyl-CoA synthetase alpha subunit: sucD (MEALZ_3290); succinyl-CoA synthetase beta subunit: sucC (MEALZ_3291).
8. Succinate <=> Fumarate. Quinone + Succinate <=> Hydroquinone + Fumarate (R02164, EC 1.3.5.1). Catalysed by succinate dehydrogenase flavoprotein subunit: sdhA (MEALZ_2680); succinate dehydrogenase iron-sulfur subunit: sdhB (MEALZ_2679); succinate dehydrogenase cytochrome b subunit: sdhC (MEALZ_2682); succinate dehydrogenase membrane anchor subunit: MEALZ_2681.
9. Fumarate <=> (S)-Malate. (S)-Malate <=> Fumarate + H2O (R01082, EC 4.2.1.2). Catalysed by fumarate hydratase, class I: fumA (MEALZ_1827); fumarate hydratase, class II: fumC (MEALZ_0281).
10. (S)-Malate <=> Oxaloacetate. (S)-Malate + NAD+ <=> Oxaloacetate + NADH + H+ (R00342, EC 1.1.1.37). Catalysed by malate dehydrogenase: mdh (MEALZ_3220).

Reaction sequence 3 (genes listed for only part of it):
1. GTP <=> Formamidopyrimidine nucleoside triphosphate. GTP + H2O <=> Formamidopyrimidine nucleoside triphosphate (R00428, EC 3.5.4.16). Catalysed by GTP cyclohydrolase IA: folE (MEALZ_2038); GTP cyclohydrolase IB: MEALZ_0831.
2. Formamidopyrimidine nucleoside triphosphate <=> 2,5-Diaminopyrimidine nucleoside triphosphate. Formamidopyrimidine nucleoside triphosphate + H2O <=> 2,5-Diaminopyrimidine nucleoside triphosphate + Formate (R05046, EC 3.5.4.16). Catalysed by GTP cyclohydrolase IA: folE; GTP cyclohydrolase IB: MEALZ_0831.
3. 2,5-Diaminopyrimidine nucleoside triphosphate <=> 2,5-Diamino-6-(5'-triphosphoryl-3',4'-trihydroxy-2'-oxopentyl)-amino-4-oxopyrimidine (R05048, EC 3.5.4.16). Catalysed by GTP cyclohydrolase IA: folE; GTP cyclohydrolase IB: MEALZ_0831.
4. 2,5-Diamino-6-(5'-triphosphoryl-3',4'-trihydroxy-2'-oxopentyl)-amino-4-oxopyrimidine <=> 7,8-Dihydroneopterin 3'-triphosphate. 7,8-Dihydroneopterin 3'-triphosphate + H2O <=> 2,5-Diamino-6-(5'-triphosphoryl-3',4'-trihydroxy-2'-oxopentyl)-amino-4-oxopyrimidine (R04639, EC 3.5.4.16). Catalysed by GTP cyclohydrolase IA: folE; GTP cyclohydrolase IB: MEALZ_0831.
5. 7,8-Dihydroneopterin 3'-triphosphate <=> Dihydroneopterin phosphate. Reaction R04638. No gene is listed for this step.
6. Dihydroneopterin phosphate <=> 7,8-Dihydroneopterin. Reaction R04621. No gene is listed for this step.
  Alternative to steps 5-6: 7,8-Dihydroneopterin 3'-triphosphate <=> 7,8-Dihydroneopterin. 7,8-Dihydroneopterin 3'-triphosphate + 3 H2O <=> 7,8-Dihydroneopterin + 3 Orthophosphate (R04620, EC 3.1.3.1). Catalysed by alkaline phosphatase: MEALZ_3570.
7. 7,8-Dihydroneopterin <=> 6-(Hydroxymethyl)-7,8-dihydropterin. 7,8-Dihydroneopterin <=> Glycolaldehyde + 6-(Hydroxymethyl)-7,8-dihydropterin (R03504, EC 4.1.2.25). Catalysed by 7,8-dihydroneopterin aldolase/epimerase/oxygenase: folB (MEALZ_0086).
8. 6-(Hydroxymethyl)-7,8-dihydropterin <=> 6-Hydroxymethyl-7,8-dihydropterin diphosphate. ATP + 6-(Hydroxymethyl)-7,8-dihydropterin <=> AMP + 6-Hydroxymethyl-7,8-dihydropterin diphosphate (R03503, EC 2.7.6.3). Catalysed by 2-amino-4-hydroxy-6-hydroxymethyldihydropteridine diphosphokinase: MEALZ_0085, folK (MEALZ_0668).
9. From the product of step 7: 6-(Hydroxymethyl)-7,8-dihydropterin <=> Dihydropteroate. 6-(Hydroxymethyl)-7,8-dihydropterin + 4-Aminobenzoate <=> Dihydropteroate + H2O (R03066, EC 2.5.1.15). Catalysed by dihydropteroate synthase: sul (MEALZ_1627).
10. From the product of step 8: 6-Hydroxymethyl-7,8-dihydropterin diphosphate <=> Dihydropteroate. 6-Hydroxymethyl-7,8-dihydropterin diphosphate + 4-Aminobenzoate <=> Diphosphate + Dihydropteroate (R03067, EC 2.5.1.15). Catalysed by dihydropteroate synthase: sul.
11. Dihydropteroate <=> Dihydrofolate. ATP + Dihydropteroate + L-Glutamate <=> ADP + Orthophosphate + Dihydrofolate (R02237, EC 6.3.2.12, 6.3.2.17). Catalysed by dihydrofolate synthase / folylpolyglutamate synthase: folC (MEALZ_1486).
12. Dihydrofolate <=> Tetrahydrofolate. Tetrahydrofolate + NAD+ <=> Dihydrofolate + NADH + H+ (R00936, EC 1.5.1.3). Catalysed by dihydrofolate reductase: dfrA (MEALZ_3832). Alternatively: Tetrahydrofolate + NADP+ <=> Dihydrofolate + NADPH + H+ (R00939, EC 1.5.1.3). Catalysed by dihydrofolate reductase: dfrA.

Reaction sequence 4:
1. beta-D-Glucose 6-phosphate <=> D-Glucono-1,5-lactone 6-phosphate. beta-D-Glucose 6-phosphate + NADP+ <=> D-Glucono-1,5-lactone 6-phosphate + NADPH + H+ (R02736, EC 1.1.1.363, 1.1.1.49). Catalysed by glucose-6-phosphate 1-dehydrogenase: zwf1 (MEALZ_3918), zwf2 (MEALZ_4018). Alternatively: beta-D-Glucose 6-phosphate + NAD+ <=> D-Glucono-1,5-lactone 6-phosphate + NADH + H+ (R10907, EC 1.1.1.363). Catalysed by glucose-6-phosphate 1-dehydrogenase: zwf1, zwf2.
2. D-Glucono-1,5-lactone 6-phosphate <=> 6-Phospho-D-gluconate. D-Glucono-1,5-lactone 6-phosphate + H2O <=> 6-Phospho-D-gluconate (R02035, EC 3.1.1.31). Catalysed by 6-phosphogluconolactonase: pgl (MEALZ_3856).
3. 6-Phospho-D-gluconate <=> D-Ribulose 5-phosphate. 6-Phospho-D-gluconate + NADP+ <=> D-Ribulose 5-phosphate + CO2 + NADPH + H+ (R01528, EC 1.1.1.44). Catalysed by 6-phosphogluconate dehydrogenase: gnd (MEALZ_3917). Alternatively: 6-Phospho-D-gluconate + NAD+ <=> D-Ribulose 5-phosphate + CO2 + NADH + H+ (R10221, EC 1.1.1.343). Catalysed by 6-phosphogluconate dehydrogenase: gnd.
4. D-Ribulose 5-phosphate <=> D-Xylulose 5-phosphate (R01529, EC 5.1.3.1). Catalysed by ribulose-phosphate 3-epimerase: ppe (MEALZ_3997).
5. From the product of step 3: D-Ribulose 5-phosphate <=> D-Ribose 5-phosphate. D-Ribose 5-phosphate <=> D-Ribulose 5-phosphate (R01056, EC 5.3.1.6). Catalysed by ribose 5-phosphate isomerase A: rpiA (MEALZ_1472), rpiA (MEALZ_3436).
6. D-Ribose 5-phosphate + D-Xylulose 5-phosphate <=> Sedoheptulose 7-phosphate + D-Glyceraldehyde 3-phosphate. Sedoheptulose 7-phosphate + D-Glyceraldehyde 3-phosphate <=> D-Ribose 5-phosphate + D-Xylulose 5-phosphate (R01641, EC 2.2.1.1). Catalysed by transketolase: tkt (MEALZ_3951).
7. Sedoheptulose 7-phosphate + D-Glyceraldehyde 3-phosphate <=> D-Erythrose 4-phosphate + D-Fructose 6-phosphate (R08575, EC 2.2.1.2). Catalysed by transaldolase: tal (MEALZ_3948).
8. D-Erythrose 4-phosphate + D-Xylulose 5-phosphate <=> D-Fructose 6-phosphate + D-Glyceraldehyde 3-phosphate. D-Fructose 6-phosphate + D-Glyceraldehyde 3-phosphate <=> D-Erythrose 4-phosphate + D-Xylulose 5-phosphate (R01067, EC 2.2.1.1). Catalysed by transketolase: tkt.
9. D-Fructose 6-phosphate <=> alpha-D-Glucose 6-phosphate. alpha-D-Glucose 6-phosphate <=> D-Fructose 6-phosphate (R13199, EC 5.3.1.9). Catalysed by glucose-6-phosphate isomerase: pgi (MEALZ_0104).
10. alpha-D-Glucose 6-phosphate <=> beta-D-Glucose 6-phosphate (R02739, EC 5.3.1.9). Catalysed by glucose-6-phosphate isomerase: pgi.

Reaction sequence 5:
1. Pyruvate <=> (S)-2-Acetolactate. (S)-2-Acetolactate + CO2 <=> 2 Pyruvate (R00226, EC 2.2.1.6). Catalysed by acetolactate synthase I/II/III large subunit: ilvI (MEALZ_3316); acetolactate synthase I/III small subunit: ilvH (MEALZ_3315).
2. (S)-2-Acetolactate <=> 3-Hydroxy-3-methyl-2-oxobutanoic acid (R05071, EC 1.1.1.86). Catalysed by ketol-acid reductoisomerase: ilvC (MEALZ_3314).
3. 3-Hydroxy-3-methyl-2-oxobutanoic acid => (R)-2,3-Dihydroxy-3-methylbutanoate. (R)-2,3-Dihydroxy-3-methylbutanoate + NADP+ <=> 3-Hydroxy-3-methyl-2-oxobutanoic acid + NADPH + H+ (R04440, EC 1.1.1.86). Catalysed by ketol-acid reductoisomerase: ilvC.
  Alternative to steps 2-3: (S)-2-Acetolactate => (R)-2,3-Dihydroxy-3-methylbutanoate. (R)-2,3-Dihydroxy-3-methylbutanoate + NADP+ <=> (S)-2-Acetolactate + NADPH + H+ (R04439, EC 1.1.1.86). Catalysed by ketol-acid reductoisomerase: ilvC.
4. (R)-2,3-Dihydroxy-3-methylbutanoate <=> 3-Methyl-2-oxobutanoic acid. (R)-2,3-Dihydroxy-3-methylbutanoate <=> 3-Methyl-2-oxobutanoic acid + H2O (R04441, EC 4.2.1.9). Catalysed by dihydroxy-acid dehydratase: ilvD (MEALZ_1795).
5. 3-Methyl-2-oxobutanoic acid <=> L-Valine. L-Valine + 2-Oxoglutarate <=> 3-Methyl-2-oxobutanoic acid + L-Glutamate (R01214, EC 2.6.1.42). Catalysed by branched-chain amino acid aminotransferase: ilvE (MEALZ_2665).
6. New starting compound: 2-Oxobutanoate <=> (S)-2-Aceto-2-hydroxybutanoate. Pyruvate + 2-Oxobutanoate <=> (S)-2-Aceto-2-hydroxybutanoate + CO2 (R08648, EC 2.2.1.6). Catalysed by acetolactate synthase I/II/III large subunit: ilvI; acetolactate synthase I/III small subunit: ilvH.
7. (S)-2-Aceto-2-hydroxybutanoate <=> (R)-3-Hydroxy-3-methyl-2-oxopentanoate (R05069, EC 1.1.1.86). Catalysed by ketol-acid reductoisomerase: ilvC.
8. (R)-3-Hydroxy-3-methyl-2-oxopentanoate => (R)-2,3-Dihydroxy-3-methylpentanoate. (R)-2,3-Dihydroxy-3-methylpentanoate + NADP+ <=> (R)-3-Hydroxy-3-methyl-2-oxopentanoate + NADPH + H+ (R05068, EC 1.1.1.86). Catalysed by ketol-acid reductoisomerase: ilvC.
9. (R)-2,3-Dihydroxy-3-methylpentanoate <=> (S)-3-Methyl-2-oxopentanoic acid. (R)-2,3-Dihydroxy-3-methylpentanoate <=> (S)-3-Methyl-2-oxopentanoic acid + H2O (R05070, EC 4.2.1.9). Catalysed by dihydroxy-acid dehydratase: ilvD.
10. (S)-3-Methyl-2-oxopentanoic acid <=> L-Isoleucine. L-Isoleucine + 2-Oxoglutarate <=> (S)-3-Methyl-2-oxopentanoic acid + L-Glutamate (R02199, EC 2.6.1.42). Catalysed by branched-chain amino acid aminotransferase: ilvE.

Reaction sequence 6:
1. 5-Phospho-alpha-D-ribose 1-diphosphate + L-Glutamine <=> 5-Phosphoribosylamine. 5-Phosphoribosylamine + Diphosphate + L-Glutamate <=> L-Glutamine + 5-Phospho-alpha-D-ribose 1-diphosphate + H2O (R01072, EC 2.4.2.14). Catalysed by amidophosphoribosyltransferase: purF (MEALZ_1489).
2. 5-Phosphoribosylamine <=> 5'-Phosphoribosylglycinamide. ATP + 5-Phosphoribosylamine + Glycine <=> ADP + Orthophosphate + 5'-Phosphoribosylglycinamide (R04144, EC 6.3.4.13). Catalysed by phosphoribosylamine---glycine ligase: purD (MEALZ_2306).
3. 5'-Phosphoribosylglycinamide <=> 5'-Phosphoribosyl-N-formylglycinamide. 10-Formyltetrahydrofolate + 5'-Phosphoribosylglycinamide <=> Tetrahydrofolate + 5'-Phosphoribosyl-N-formylglycinamide (R04325, EC 2.1.2.2). Catalysed by phosphoribosylglycinamide formyltransferase 1: purN (MEALZ_1356).
4. 5'-Phosphoribosyl-N-formylglycinamide <=> 2-(Formamido)-N1-(5'-phosphoribosyl)acetamidine. ATP + 5'-Phosphoribosyl-N-formylglycinamide + L-Glutamine + H2O <=> ADP + Orthophosphate + 2-(Formamido)-N1-(5'-phosphoribosyl)acetamidine + L-Glutamate (R04463, EC 6.3.5.3). Catalysed by phosphoribosylformylglycinamidine synthase: purL (MEALZ_1778).
5. 2-(Formamido)-N1-(5'-phosphoribosyl)acetamidine <=> Aminoimidazole ribotide. ATP + 2-(Formamido)-N1-(5'-phosphoribosyl)acetamidine <=> ADP + Orthophosphate + Aminoimidazole ribotide (R04208, EC 6.3.3.1). Catalysed by phosphoribosylformylglycinamidine cyclo-ligase: purM (MEALZ_3417).
6. Aminoimidazole ribotide <=> 5-Carboxyamino-1-(5-phospho-D-ribosyl)imidazole. ATP + Aminoimidazole ribotide + HCO3- <=> ADP + Orthophosphate + 5-Carboxyamino-1-(5-phospho-D-ribosyl)imidazole (R07404, EC 6.3.4.18). Catalysed by 5-(carboxyamino)imidazole ribonucleotide synthase: purK (MEALZ_1365).
7. 5-Carboxyamino-1-(5-phospho-D-ribosyl)imidazole <=> 1-(5-Phospho-D-ribosyl)-5-amino-4-imidazolecarboxylate (R07405, EC 5.4.99.18). Catalysed by 5-(carboxyamino)imidazole ribonucleotide mutase: purE (MEALZ_1364).
8. 1-(5-Phospho-D-ribosyl)-5-amino-4-imidazolecarboxylate <=> 1-(5'-Phosphoribosyl)-5-amino-4-(N-succinocarboxamide)-imidazole. ATP + 1-(5-Phospho-D-ribosyl)-5-amino-4-imidazolecarboxylate + L-Aspartate <=> ADP + Orthophosphate + 1-(5'-Phosphoribosyl)-5-amino-4-(N-succinocarboxamide)-imidazole (R04591, EC 6.3.2.6). Catalysed by phosphoribosylaminoimidazole-succinocarboxamide synthase: purC (MEALZ_0128).
9. 1-(5'-Phosphoribosyl)-5-amino-4-(N-succinocarboxamide)-imidazole <=> 1-(5'-Phosphoribosyl)-5-amino-4-imidazolecarboxamide. 1-(5'-Phosphoribosyl)-5-amino-4-(N-succinocarboxamide)-imidazole <=> Fumarate + 1-(5'-Phosphoribosyl)-5-amino-4-imidazolecarboxamide (R04559, EC 4.3.2.2). Catalysed by adenylosuccinate lyase: purB (MEALZ_2596).
10. 1-(5'-Phosphoribosyl)-5-amino-4-imidazolecarboxamide <=> 1-(5'-Phosphoribosyl)-5-formamido-4-imidazolecarboxamide. 10-Formyltetrahydrofolate + 1-(5'-Phosphoribosyl)-5-amino-4-imidazolecarboxamide <=> Tetrahydrofolate + 1-(5'-Phosphoribosyl)-5-formamido-4-imidazolecarboxamide (R04560, EC 2.1.2.3). Catalysed by phosphoribosylaminoimidazolecarboxamide formyltransferase / IMP cyclohydrolase: purH (MEALZ_2305).
11. 1-(5'-Phosphoribosyl)-5-formamido-4-imidazolecarboxamide <=> IMP. IMP + H2O <=> 1-(5'-Phosphoribosyl)-5-formamido-4-imidazolecarboxamide (R01127, EC 3.5.4.10). Catalysed by phosphoribosylaminoimidazolecarboxamide formyltransferase / IMP cyclohydrolase: purH.

Reaction sequence 7:
1. L-Glutamate <=> L-Glutamyl-tRNA(Glu). tRNA(Glu) + L-Glutamate + ATP <=> L-Glutamyl-tRNA(Glu) + Diphosphate + AMP (R05578, EC 6.1.1.17). Catalysed by glutamyl-tRNA synthetase: gltX (MEALZ_1140).
2. L-Glutamyl-tRNA(Glu) <=> (S)-4-Amino-5-oxopentanoate. L-Glutamyl-tRNA(Glu) + NADPH + H+ <=> (S)-4-Amino-5-oxopentanoate + tRNA(Glu) + NADP+ (R04109, EC 1.2.1.70). Catalysed by glutamyl-tRNA reductase: hemA (MEALZ_3373).
3. (S)-4-Amino-5-oxopentanoate <=> 5-Aminolevulinate. 5-Aminolevulinate <=> (S)-4-Amino-5-oxopentanoate (R02272, EC 5.4.3.8). Catalysed by glutamate-1-semialdehyde 2,1-aminomutase: hemL (MEALZ_3556).
4. 5-Aminolevulinate <=> Porphobilinogen. 2 5-Aminolevulinate <=> Porphobilinogen + 2 H2O (R00036, EC 4.2.1.24). Catalysed by porphobilinogen synthase: hemB (MEALZ_3467).
5. Porphobilinogen <=> Hydroxymethylbilane. 4 Porphobilinogen + H2O <=> Hydroxymethylbilane + 4 Ammonia (R00084, EC 2.5.1.61). Catalysed by hydroxymethylbilane synthase: hemC (MEALZ_3074).
6. Hydroxymethylbilane <=> Uroporphyrinogen III. Hydroxymethylbilane <=> Uroporphyrinogen III + H2O (R03165, EC 4.2.1.75). Catalysed by uroporphyrinogen-III synthase: MEALZ_3073.
7. Uroporphyrinogen III <=> Coproporphyrinogen III. Uroporphyrinogen III <=> Coproporphyrinogen III + 4 CO2 (R03197, EC 4.1.1.37). Catalysed by uroporphyrinogen decarboxylase: hemE (MEALZ_3232).
8. Coproporphyrinogen III <=> Protoporphyrinogen IX. Coproporphyrinogen III + Oxygen <=> Protoporphyrinogen IX + 2 CO2 + 2 H2O (R03220, EC 1.3.3.3). Catalysed by coproporphyrinogen III oxidase: hemF (MEALZ_3534). Alternatively: Coproporphyrinogen III + 2 S-Adenosyl-L-methionine <=> Protoporphyrinogen IX + 2 CO2 + 2 L-Methionine + 2 5'-Deoxyadenosine (R06895, EC 1.3.98.3). Catalysed by oxygen-independent coproporphyrinogen III oxidase: hemN (MEALZ_2502).
9. Protoporphyrinogen IX <=> Protoporphyrin. Protoporphyrinogen IX + 3 Acceptor <=> Protoporphyrin + 3 Reduced acceptor (R12605, EC 1.3.99.-). Catalysed by protoporphyrinogen IX oxidase: Conserved hypothetical protein (MEALZ_1029), MEALZ_1168.
10. Protoporphyrin <=> Heme. Protoporphyrin + Fe2+ <=> Heme + 2 H+ (R00310, EC 4.98.1.1). Catalysed by protoporphyrin/coproporphyrin ferrochelatase: hemH (MEALZ_3642).

Reaction sequence 8:
1. L-Aspartate <=> 4-Phospho-L-aspartate. ATP + L-Aspartate <=> ADP + 4-Phospho-L-aspartate (R00480, EC 2.7.2.4). Catalysed by aspartate kinase: ask (MEALZ_2844), ask (MEALZ_3247).
2. 4-Phospho-L-aspartate <=> L-Aspartate 4-semialdehyde. L-Aspartate 4-semialdehyde + Orthophosphate + NADP+ <=> 4-Phospho-L-aspartate + NADPH + H+ (R02291, EC 1.2.1.11). Catalysed by aspartate-semialdehyde dehydrogenase: asdB (MEALZ_3526).
3. L-Aspartate 4-semialdehyde <=> (2S,4S)-4-Hydroxy-2,3,4,5-tetrahydrodipicolinate. L-Aspartate 4-semialdehyde + Pyruvate <=> (2S,4S)-4-Hydroxy-2,3,4,5-tetrahydrodipicolinate + H2O (R10147, EC 4.3.3.7). Catalysed by 4-hydroxy-tetrahydrodipicolinate synthase: dapA (MEALZ_1776).
4. (2S,4S)-4-Hydroxy-2,3,4,5-tetrahydrodipicolinate <=> 2,3,4,5-Tetrahydrodipicolinate. 2,3,4,5-Tetrahydrodipicolinate + NAD+ + H2O <=> (2S,4S)-4-Hydroxy-2,3,4,5-tetrahydrodipicolinate + NADH + H+ (R04198, EC 1.17.1.8). Catalysed by 4-hydroxy-tetrahydrodipicolinate reductase: dapB (MEALZ_1881). Alternatively: 2,3,4,5-Tetrahydrodipicolinate + NADP+ + H2O <=> (2S,4S)-4-Hydroxy-2,3,4,5-tetrahydrodipicolinate + NADPH + H+ (R04199, EC 1.17.1.8). Catalysed by 4-hydroxy-tetrahydrodipicolinate reductase: dapB.
5. 2,3,4,5-Tetrahydrodipicolinate <=> N-Succinyl-2-L-amino-6-oxoheptanedioate. Succinyl-CoA + 2,3,4,5-Tetrahydrodipicolinate + H2O <=> CoA + N-Succinyl-2-L-amino-6-oxoheptanedioate (R04365, EC 2.3.1.117). Catalysed by 2,3,4,5-tetrahydropyridine-2,6-dicarboxylate N-succinyltransferase: dapD (MEALZ_1259).
6. N-Succinyl-2-L-amino-6-oxoheptanedioate <=> N-Succinyl-LL-2,6-diaminoheptanedioate. N-Succinyl-LL-2,6-diaminoheptanedioate + 2-Oxoglutarate <=> N-Succinyl-2-L-amino-6-oxoheptanedioate + L-Glutamate (R04475, EC 2.6.1.17). Catalysed by acetylornithine/N-succinyldiaminopimelate aminotransferase: argD (MEALZ_1798); N-succinyldiaminopimelate aminotransferase: dapC (MEALZ_1260).
7. N-Succinyl-LL-2,6-diaminoheptanedioate <=> LL-2,6-Diaminoheptanedioate. N-Succinyl-LL-2,6-diaminoheptanedioate + H2O <=> Succinate + LL-2,6-Diaminoheptanedioate (R02734, EC 3.5.1.18). Catalysed by succinyl-diaminopimelate desuccinylase: dapE (MEALZ_1255).
8. LL-2,6-Diaminoheptanedioate <=> meso-2,6-Diaminoheptanedioate (R02735, EC 5.1.1.7). Catalysed by diaminopimelate epimerase: dapF (MEALZ_1234).
9. meso-2,6-Diaminoheptanedioate <=> L-Lysine. meso-2,6-Diaminoheptanedioate <=> L-Lysine + CO2 (R00451, EC 4.1.1.20). Catalysed by diaminopimelate decarboxylase: lysA (MEALZ_1235), MEALZ_2707.

Name of this pathway: Metabolic pathways - Methylotuvimicrobium alcaliphilum
KEGG pathway mah01100
Class: Pathway map
